A KEGG organism pathway
Organism: Pseudoduganella umbonata (Prokaryotes > Bacteria > Betaproteobacteria > Pseudoduganella) (part 5 of 9)
The steps and any description are KEGG's general ones. This genome's genes are matched to them by orthology.

[Reaction sequence 73 (genes listed for only part of it)]
(7) 1-Hydroxy-2-methyl-2-butenyl 4-diphosphate <=> Isopentenyl diphosphate. 1-Hydroxy-2-methyl-2-butenyl 4-diphosphate + 2 Reduced ferredoxin + 2 H+ <=> Isopentenyl diphosphate + 2 Oxidized ferredoxin + H2O (R05884, EC 1.17.7.4). Catalysed by 4-hydroxy-3-methylbut-2-en-1-yl diphosphate reductase: ispH (FCL38_14600).
(8) Isopentenyl diphosphate <=> Dimethylallyl diphosphate. Reaction R01123. No gene is listed for this step.

[Reaction sequence 74 (genes listed for only part of it)]
(1) Phenylacetic acid <=> Phenylacetyl-CoA. ATP + Phenylacetic acid + CoA <=> AMP + Diphosphate + Phenylacetyl-CoA (R02539, EC 6.2.1.30). Catalysed by phenylacetate-CoA ligase: paaF (FCL38_16700).
(2) Phenylacetyl-CoA <=> 2-(1,2-Epoxy-1,2-dihydrophenyl)acetyl-CoA. Phenylacetyl-CoA + Oxygen + NADPH + H+ <=> 2-(1,2-Epoxy-1,2-dihydrophenyl)acetyl-CoA + H2O + NADP+ (R09838, EC 1.14.13.149). Catalysed by ring-1,2-phenylacetyl-CoA epoxidase subunit PaaA: paaA (FCL38_16740); ring-1,2-phenylacetyl-CoA epoxidase subunit PaaB: FCL38_16735; ring-1,2-phenylacetyl-CoA epoxidase subunit PaaC: paaC (FCL38_16730); ring-1,2-phenylacetyl-CoA epoxidase subunit PaaD: paaJ (FCL38_16725); ring-1,2-phenylacetyl-CoA epoxidase subunit PaaE: paaK (FCL38_16720).
(3) 2-(1,2-Epoxy-1,2-dihydrophenyl)acetyl-CoA <=> 2-Oxepin-2(3H)-ylideneacetyl-CoA (R09837, EC 5.3.3.18). Catalysed by 2-(1,2-epoxy-1,2-dihydrophenyl)acetyl-CoA isomerase: FCL38_16715.
(4) 2-Oxepin-2(3H)-ylideneacetyl-CoA <=> 3-Oxo-5,6-dehydrosuberyl-CoA semialdehyde. 2-Oxepin-2(3H)-ylideneacetyl-CoA + H2O <=> 3-Oxo-5,6-dehydrosuberyl-CoA semialdehyde (R09836, EC 3.3.2.12). Catalysed by oxepin-CoA hydrolase / 3-oxo-5,6-dehydrosuberyl-CoA semialdehyde dehydrogenase: paaZ (FCL38_16690).
(5) 3-Oxo-5,6-dehydrosuberyl-CoA semialdehyde <=> 3-Oxo-5,6-dehydrosuberyl-CoA. 3-Oxo-5,6-dehydrosuberyl-CoA semialdehyde + NADP+ + H2O <=> 3-Oxo-5,6-dehydrosuberyl-CoA + NADPH + H+ (R09820, EC 1.2.1.91). Catalysed by oxepin-CoA hydrolase / 3-oxo-5,6-dehydrosuberyl-CoA semialdehyde dehydrogenase: paaZ.
(6) 3-Oxo-5,6-dehydrosuberyl-CoA <=> 5-Carboxy-2-pentenoyl-CoA. 3-Oxo-5,6-dehydrosuberyl-CoA + CoA <=> 5-Carboxy-2-pentenoyl-CoA + Acetyl-CoA (R09839, EC 2.3.1.223). Catalysed by 2-(1,2-epoxy-1,2-dihydrophenyl)acetyl-CoA isomerase: FCL38_16715.
(7) 5-Carboxy-2-pentenoyl-CoA <=> (3S)-3-Hydroxyadipyl-CoA. Reaction R06942. No gene is listed for this step.
(8) (3S)-3-Hydroxyadipyl-CoA <=> 3-Oxoadipyl-CoA. (3S)-3-Hydroxyadipyl-CoA + NAD+ <=> 3-Oxoadipyl-CoA + NADH + H+ (R06941, EC 1.1.1.157). Catalysed by 3-hydroxybutyryl-CoA dehydrogenase: FCL38_05570, FCL38_08300, paaC (FCL38_16710).
(9) 3-Oxoadipyl-CoA <=> Succinyl-CoA. Succinyl-CoA + Acetyl-CoA <=> CoA + 3-Oxoadipyl-CoA (R00829, EC 2.3.1.16). Catalysed by acetyl-CoA acyltransferase: FCL38_05565, FCL38_23235.

[Reaction sequence 75 (genes listed for only part of it)]
(1) Uroporphyrinogen III <=> Precorrin 2. Reaction R03194 (cobA, FCL38_29885), as in step 1 of reaction sequence 66.
(2) Precorrin 2 <=> Precorrin 3A. S-Adenosyl-L-methionine + Precorrin 2 <=> S-Adenosyl-L-homocysteine + Precorrin 3A + H+ (R03948, EC 2.1.1.130). Catalysed by precorrin-2/cobalt-factor-2 C20-methyltransferase: cobI.
(3) Precorrin 3A <=> Precorrin 3B. Reaction R05217. No gene is listed for this step.
(4) Precorrin 3B <=> Precorrin 4. S-Adenosyl-L-methionine + Precorrin 3B <=> S-Adenosyl-L-homocysteine + Precorrin 4 (R05180, EC 2.1.1.131). Catalysed by precorrin-3B C17-methyltransferase / cobalt-factor III methyltransferase: cobJ.
(5) Precorrin 4 <=> Precorrin 5. S-Adenosyl-L-methionine + Precorrin 4 <=> S-Adenosyl-L-homocysteine + Precorrin 5 (R05181, EC 2.1.1.133). Catalysed by precorrin-4/cobalt-precorrin-4 C11-methyltransferase: cobM.
(6) Precorrin 5 <=> Precorrin 6X. Reaction R05219. No gene is listed for this step.
(7) Precorrin 6X <=> Precorrin 6Y. Reaction R05150. No gene is listed for this step.
(8) Precorrin 6Y <=> Precorrin 8X. 2 S-Adenosyl-L-methionine + Precorrin 6Y <=> 2 S-Adenosyl-L-homocysteine + Precorrin 8X + CO2 (R05149, EC 2.1.1.132). Catalysed by precorrin-6B C5,15-methyltransferase / cobalt-precorrin-6B C5,C15-methyltransferase: cbiE.
(9) Precorrin 8X <=> Hydrogenobyrinate (R05177, EC 5.4.99.61). Catalysed by precorrin-8X/cobalt-precorrin-8 methylmutase: FCL38_15330.
(10) Hydrogenobyrinate <=> Hydrogenobyrinate a,c diamide. Hydrogenobyrinate + 2 L-Glutamine + 2 ATP + 2 H2O <=> Hydrogenobyrinate a,c diamide + 2 Orthophosphate + 2 L-Glutamate + 2 ADP (R05224, EC 6.3.5.9). Catalysed by cobyrinic acid a,c-diamide synthase: FCL38_24420.
(11) Hydrogenobyrinate a,c diamide <=> Cob(II)yrinate a,c diamide. Hydrogenobyrinate a,c diamide + Cobalt ion + ATP + H2O <=> Cob(II)yrinate a,c diamide + Orthophosphate + ADP + H+ (R05227, EC 6.6.1.2). Catalysed by cobaltochelatase CobN: FCL38_30850.

[Reaction sequence 76]
(1) L-Glutamine <=> Carbamoyl phosphate. 2 ATP + L-Glutamine + HCO3- + H2O <=> 2 ADP + Orthophosphate + L-Glutamate + Carbamoyl phosphate (R00575, EC 6.3.5.5). Catalysed by carbamoyl-phosphate synthase large subunit: carB (FCL38_00085); carbamoyl-phosphate synthase small subunit: carA (FCL38_00080).
(2) Carbamoyl phosphate <=> N-Carbamoyl-L-aspartate. Carbamoyl phosphate + L-Aspartate <=> Orthophosphate + N-Carbamoyl-L-aspartate (R01397, EC 2.1.3.2). Catalysed by aspartate carbamoyltransferase catalytic subunit: FCL38_16225.
(3) N-Carbamoyl-L-aspartate <=> (S)-Dihydroorotate. (S)-Dihydroorotate + H2O <=> N-Carbamoyl-L-aspartate (R01993, EC 3.5.2.3). Catalysed by dihydroorotase: FCL38_16220, pyrC (FCL38_18625).
(4) (S)-Dihydroorotate <=> Orotate. (S)-Dihydroorotate + Quinone <=> Orotate + Hydroquinone (R01868, EC 1.3.5.2). Catalysed by dihydroorotate dehydrogenase: FCL38_14490.
(5) Orotate + 5-Phospho-alpha-D-ribose 1-diphosphate <=> Orotidine 5'-phosphate. Orotidine 5'-phosphate + Diphosphate <=> Orotate + 5-Phospho-alpha-D-ribose 1-diphosphate (R01870, EC 2.4.2.10). Catalysed by orotate phosphoribosyltransferase: pyrE (FCL38_24705).
(6) Orotidine 5'-phosphate <=> UMP. Orotidine 5'-phosphate <=> UMP + CO2 (R00965, EC 4.1.1.23). Catalysed by orotidine-5'-phosphate decarboxylase: pyrF (FCL38_27165).

[Reaction sequence 77 (genes listed for only part of it)]
(1) L-Leucine <=> 4-Methyl-2-oxopentanoate. L-Leucine + 2-Oxoglutarate <=> 4-Methyl-2-oxopentanoate + L-Glutamate (R01090, EC 2.6.1.42). Catalysed by branched-chain amino acid aminotransferase: FCL38_10065.
(2) 4-Methyl-2-oxopentanoate + Enzyme N6-(lipoyl)lysine => [Dihydrolipoyllysine-residue (2-methylpropanoyl)transferase] S-(3-methylbutanoyl)dihydrolipoyllysine. Reaction R07601 then R07602. No gene is listed for this step.
(3) [Dihydrolipoyllysine-residue (2-methylpropanoyl)transferase] S-(3-methylbutanoyl)dihydrolipoyllysine <=> 3-Methylbutanoyl-CoA + Enzyme N6-(dihydrolipoyl)lysine. Reaction R04097. No gene is listed for this step.
(4) Enzyme N6-(dihydrolipoyl)lysine <=> Enzyme N6-(lipoyl)lysine. Reaction R07618 (lpdA, FCL38_19690), as in step 6 of reaction sequence 2.
(5) From the product of step 3: 3-Methylbutanoyl-CoA <=> 3-Methylcrotonyl-CoA. 3-Methylbutanoyl-CoA + FAD <=> 3-Methylcrotonyl-CoA + FADH2 (R04095, EC 1.3.8.4, 1.3.8.7). Catalysed by acyl-CoA dehydrogenase: FCL38_05695, FCL38_28090; isovaleryl-CoA dehydrogenase: FCL38_19930.
(6) 3-Methylcrotonyl-CoA <=> 3-Methylglutaconyl-CoA. ATP + 3-Methylcrotonyl-CoA + HCO3- <=> ADP + Orthophosphate + 3-Methylglutaconyl-CoA (R04138, EC 6.4.1.4). Catalysed by 3-methylcrotonyl-CoA carboxylase alpha subunit: FCL38_05795, FCL38_20140; 3-methylcrotonyl-CoA carboxylase beta subunit: FCL38_05790, FCL38_20110.
(7) 3-Methylglutaconyl-CoA <=> (S)-3-Hydroxy-3-methylglutaryl-CoA. (S)-3-Hydroxy-3-methylglutaryl-CoA <=> 3-Methylglutaconyl-CoA + H2O (R02085, EC 4.2.1.18). Catalysed by methylglutaconyl-CoA hydratase: FCL38_20115.
(8) (S)-3-Hydroxy-3-methylglutaryl-CoA <=> Acetoacetate. (S)-3-Hydroxy-3-methylglutaryl-CoA <=> Acetyl-CoA + Acetoacetate (R01360, EC 4.1.3.4). Catalysed by hydroxymethylglutaryl-CoA lyase: FCL38_05810, FCL38_20150.

[Reaction sequence 78 (genes listed for only part of it)]
(1) L-Tryptophan <=> L-Formylkynurenine. L-Tryptophan + Oxygen <=> L-Formylkynurenine (R00678, EC 1.13.11.11). Catalysed by tryptophan 2,3-dioxygenase: kynA (FCL38_11555).
(2) L-Formylkynurenine <=> L-Kynurenine. L-Formylkynurenine + H2O <=> Formate + L-Kynurenine (R01959, EC 3.5.1.9). Catalysed by arylformamidase: FCL38_29695.
(3) L-Kynurenine <=> 3-Hydroxy-L-kynurenine. Reaction R01960. No gene is listed for this step.
(4) 3-Hydroxy-L-kynurenine <=> 3-Hydroxyanthranilate. 3-Hydroxy-L-kynurenine + H2O <=> 3-Hydroxyanthranilate + L-Alanine (R02668, EC 3.7.1.3). Catalysed by kynureninase: kynU (FCL38_11550).
(5) 3-Hydroxyanthranilate <=> 2-Amino-3-carboxymuconate semialdehyde. Reaction R02665. No gene is listed for this step.
(6) 2-Amino-3-carboxymuconate semialdehyde <=> Quinolinate. Quinolinate + H2O <=> 2-Amino-3-carboxymuconate semialdehyde (R04293). Non-enzymatic.
(7) Quinolinate <=> Nicotinate D-ribonucleotide. Reaction R03348 (FCL38_04730), as in step 3 of reaction sequence 19.
(8) Nicotinate D-ribonucleotide <=> Deamino-NAD+. Reaction R03005 (FCL38_15440), as in step 4 of reaction sequence 19.
(9) Deamino-NAD+ <=> NAD+. Reaction R00257 (FCL38_30140), as in step 5 of reaction sequence 19.

[Reaction sequence 79 (genes listed for only part of it)]
(1) Sulfur-carrier protein <=> Adenylyl-[sulfur-carrier protein]. Reaction R07459. No gene is listed for this step.
(2) Adenylyl-[sulfur-carrier protein] <=> Thiocarboxy-[sulfur-carrier protein]. Reaction R07461. No gene is listed for this step.
(3) New starting compound: L-Tyrosine <=> Iminoglycine. Reaction R10246. No gene is listed for this step.
(4) 1-Deoxy-D-xylulose 5-phosphate + Iminoglycine + Thiocarboxy-[sulfur-carrier protein] <=> 2-[(2R,5Z)-2-Carboxy-4-methylthiazol-5(2H)-ylidene]ethyl phosphate. 1-Deoxy-D-xylulose 5-phosphate + Iminoglycine + Thiocarboxy-[sulfur-carrier protein] <=> 2-[(2R,5Z)-2-Carboxy-4-methylthiazol-5(2H)-ylidene]ethyl phosphate + Sulfur-carrier protein + 2 H2O (R10247, EC 2.8.1.10). Catalysed by thiazole synthase: FCL38_25090.
(5) 2-[(2R,5Z)-2-Carboxy-4-methylthiazol-5(2H)-ylidene]ethyl phosphate <=> 2-(2-Carboxy-4-methylthiazol-5-yl)ethyl phosphate. Reaction R09977. No gene is listed for this step.
(6) New starting compound: Aminoimidazole ribotide <=> 4-Amino-2-methyl-5-(phosphooxymethyl)pyrimidine. Aminoimidazole ribotide + S-Adenosyl-L-methionine <=> 4-Amino-2-methyl-5-(phosphooxymethyl)pyrimidine + 5'-Deoxyadenosine + L-Methionine + Formate + CO (R03472, EC 4.1.99.17). Catalysed by phosphomethylpyrimidine synthase: thiC (FCL38_25080).
(7) 4-Amino-2-methyl-5-(phosphooxymethyl)pyrimidine <=> 4-Amino-5-hydroxymethyl-2-methylpyrimidine diphosphate. ATP + 4-Amino-2-methyl-5-(phosphooxymethyl)pyrimidine <=> ADP + 4-Amino-5-hydroxymethyl-2-methylpyrimidine diphosphate (R04509, EC 2.7.4.7). Catalysed by hydroxymethylpyrimidine/phosphomethylpyrimidine kinase: FCL38_16295, FCL38_25095.
(8) 4-Amino-5-hydroxymethyl-2-methylpyrimidine diphosphate + 2-(2-Carboxy-4-methylthiazol-5-yl)ethyl phosphate <=> Thiamin monophosphate. 4-Amino-5-hydroxymethyl-2-methylpyrimidine diphosphate + 2-(2-Carboxy-4-methylthiazol-5-yl)ethyl phosphate <=> Thiamin monophosphate + Diphosphate + CO2 (R10712, EC 2.5.1.3). Catalysed by thiamine-phosphate pyrophosphorylase: FCL38_25100.
(9) Thiamin monophosphate <=> Thiamin diphosphate. ATP + Thiamin monophosphate <=> ADP + Thiamin diphosphate (R00617, EC 2.7.4.16). Catalysed by thiamine-monophosphate kinase: thiL (FCL38_17380).

[Reaction sequence 80 (genes listed for only part of it)]
(1) L-Glutamate <=> N-Acetyl-L-glutamate. Acetyl-CoA + L-Glutamate <=> CoA + N-Acetyl-L-glutamate (R00259, EC 2.3.1.1). Catalysed by glutamate N-acetyltransferase / amino-acid N-acetyltransferase: argJ (FCL38_25740); amino-acid N-acetyltransferase: FCL38_13760.
(2) N-Acetyl-L-glutamate <=> N-Acetyl-L-glutamate 5-phosphate. ATP + N-Acetyl-L-glutamate <=> ADP + N-Acetyl-L-glutamate 5-phosphate (R02649, EC 2.7.2.8). Catalysed by acetylglutamate kinase: argB (FCL38_21200).
(3) N-Acetyl-L-glutamate 5-phosphate <=> N-Acetyl-L-glutamate 5-semialdehyde. N-Acetyl-L-glutamate 5-semialdehyde + Orthophosphate + NADP+ <=> N-Acetyl-L-glutamate 5-phosphate + NADPH + H+ (R03443, EC 1.2.1.38). Catalysed by N-acetyl-gamma-glutamyl-phosphate reductase: FCL38_24965.
(4) N-Acetyl-L-glutamate 5-semialdehyde <=> N-Acetylornithine. Reaction R02283. No gene is listed for this step.
(5) N-Acetylornithine <=> L-Ornithine. N-Acetylornithine + L-Glutamate <=> L-Ornithine + N-Acetyl-L-glutamate (R02282, EC 2.3.1.35). Catalysed by glutamate N-acetyltransferase / amino-acid N-acetyltransferase: argJ.

[Reaction sequence 81 (genes listed for only part of it)]
(1) Sedoheptulose 7-phosphate <=> D-glycero-beta-D-manno-Heptose 7-phosphate (R05645, EC 5.3.1.28). Catalysed by D-sedoheptulose 7-phosphate isomerase: FCL38_20200.
(2) D-glycero-beta-D-manno-Heptose 7-phosphate <=> D-glycero-beta-D-manno-Heptose 1,7-bisphosphate. ATP + D-glycero-beta-D-manno-Heptose 7-phosphate <=> ADP + D-glycero-beta-D-manno-Heptose 1,7-bisphosphate (R05646, EC 2.7.1.167). Catalysed by D-glycero-beta-D-manno-heptose-7-phosphate kinase: rfaE1 (FCL38_27715).
(3) D-glycero-beta-D-manno-Heptose 1,7-bisphosphate <=> D-glycero-beta-D-manno-Heptose 1-phosphate. D-glycero-beta-D-manno-Heptose 1,7-bisphosphate + H2O <=> D-glycero-beta-D-manno-Heptose 1-phosphate + Orthophosphate (R05647, EC 3.1.3.82). Catalysed by D-glycero-D-manno-heptose 1,7-bisphosphate phosphatase: gmhB (FCL38_16170).
(4) D-glycero-beta-D-manno-Heptose 1-phosphate <=> ADP-D-glycero-beta-D-manno-heptose. ATP + D-glycero-beta-D-manno-Heptose 1-phosphate <=> Diphosphate + ADP-D-glycero-beta-D-manno-heptose (R05644, EC 2.7.7.70). Catalysed by D-glycero-beta-D-manno-heptose 1-phosphate adenylyltransferase: rfaE2 (FCL38_25280).
(5) ADP-D-glycero-beta-D-manno-heptose <=> ADP-L-glycero-beta-D-manno-heptose. Reaction R05176. No gene is listed for this step.

[Reaction sequence 82 (genes listed for only part of it)]
(1) L-Valine <=> 3-Methyl-2-oxobutanoic acid. Reaction R01214 (FCL38_10065), as in step 5 of reaction sequence 4.
(2) 3-Methyl-2-oxobutanoic acid <=> 2-Dehydropantoate. 5,10-Methylenetetrahydrofolate + 3-Methyl-2-oxobutanoic acid + H2O <=> Tetrahydrofolate + 2-Dehydropantoate (R01226, EC 2.1.2.11). Catalysed by 3-methyl-2-oxobutanoate hydroxymethyltransferase: panB (FCL38_17650).
(3) 2-Dehydropantoate <=> (R)-Pantoate. (R)-Pantoate + NADP+ <=> 2-Dehydropantoate + NADPH + H+ (R02472, EC 1.1.1.169). Catalysed by 2-dehydropantoate 2-reductase: FCL38_23350.
(4) New starting compound: L-Aspartate <=> beta-Alanine. Reaction R00489. No gene is listed for this step.
(5) (R)-Pantoate + beta-Alanine <=> Pantothenate. ATP + (R)-Pantoate + beta-Alanine <=> AMP + Diphosphate + Pantothenate (R02473, EC 6.3.2.1). Catalysed by pantoate--beta-alanine ligase: FCL38_05835, FCL38_11465.

[Reaction sequence 83 (genes listed for only part of it)]
(1) D-Erythrose 4-phosphate <=> 4-Phospho-D-erythronate. Reaction R01825. No gene is listed for this step.
(2) 4-Phospho-D-erythronate <=> 2-Oxo-3-hydroxy-4-phosphobutanoate. Reaction R04210. No gene is listed for this step.
(3) 2-Oxo-3-hydroxy-4-phosphobutanoate <=> O-Phospho-4-hydroxy-L-threonine. O-Phospho-4-hydroxy-L-threonine + 2-Oxoglutarate <=> 2-Oxo-3-hydroxy-4-phosphobutanoate + L-Glutamate (R05085, EC 2.6.1.52). Catalysed by phosphoserine aminotransferase: serC.
(4) O-Phospho-4-hydroxy-L-threonine <=> 2-Amino-3-oxo-4-phosphonooxybutyrate. O-Phospho-4-hydroxy-L-threonine + NAD+ <=> 2-Amino-3-oxo-4-phosphonooxybutyrate + NADH + H+ (R05681, EC 1.1.1.262). Catalysed by 4-hydroxythreonine-4-phosphate dehydrogenase: pdxA (FCL38_18140).
(5) 2-Amino-3-oxo-4-phosphonooxybutyrate <=> 3-Amino-2-oxopropyl phosphate. 2-Amino-3-oxo-4-phosphonooxybutyrate <=> 3-Amino-2-oxopropyl phosphate + CO2 (R07406, EC 1.1.1.262). Catalysed by 4-hydroxythreonine-4-phosphate dehydrogenase: pdxA.
(6) 3-Amino-2-oxopropyl phosphate <=> Pyridoxine phosphate. 3-Amino-2-oxopropyl phosphate + 1-Deoxy-D-xylulose 5-phosphate <=> Pyridoxine phosphate + Orthophosphate + 2 H2O (R05838, EC 2.6.99.2). Catalysed by pyridoxine 5-phosphate synthase: pdxJ (FCL38_11065).
(7) Pyridoxine phosphate <=> Pyridoxal phosphate. Reaction R00278. No gene is listed for this step.

[Reaction sequence 84 (genes listed for only part of it)]
(1) D-Galactonate <=> 2-Dehydro-3-deoxy-D-galactonate. Reaction R03033. No gene is listed for this step.
(2) 2-Dehydro-3-deoxy-D-galactonate <=> 2-Dehydro-3-deoxy-6-phospho-D-galactonate. ATP + 2-Dehydro-3-deoxy-D-galactonate <=> ADP + 2-Dehydro-3-deoxy-6-phospho-D-galactonate (R03387, EC 2.7.1.58). Catalysed by 2-dehydro-3-deoxygalactonokinase: FCL38_21120.
(3) 2-Dehydro-3-deoxy-6-phospho-D-galactonate <=> D-Glyceraldehyde 3-phosphate. 2-Dehydro-3-deoxy-6-phospho-D-galactonate <=> Pyruvate + D-Glyceraldehyde 3-phosphate (R01064, EC 4.1.2.21). Catalysed by 2-dehydro-3-deoxyphosphogalactonate aldolase: FCL38_21125.
(4) D-Glyceraldehyde 3-phosphate <=> 3-Phospho-D-glyceroyl phosphate. Reaction R01061 (gap), as in step 6 of reaction sequence 8.
(5) 3-Phospho-D-glyceroyl phosphate <=> 3-Phospho-D-glycerate. Reaction R01512 (FCL38_17495), as in step 7 of reaction sequence 8.

[Reaction sequence 85 (genes listed for only part of it)]
(1) D-Galacturonate <=> D-Tagaturonate. Reaction R01983. No gene is listed for this step.
(2) D-Tagaturonate <=> D-Altronate. D-Altronate + NAD+ <=> D-Tagaturonate + NADH + H+ (R02555, EC 1.1.1.58). Catalysed by tagaturonate reductase: FCL38_01805.
(3) D-Altronate <=> 2-Dehydro-3-deoxy-D-gluconate. D-Altronate <=> 2-Dehydro-3-deoxy-D-gluconate + H2O (R01540, EC 4.2.1.7). Catalysed by altronate dehydratase large subunit: FCL38_01915.
(4) 2-Dehydro-3-deoxy-D-gluconate <=> 2-Dehydro-3-deoxy-6-phospho-D-gluconate. ATP + 2-Dehydro-3-deoxy-D-gluconate <=> ADP + 2-Dehydro-3-deoxy-6-phospho-D-gluconate (R01541, EC 2.7.1.45). Catalysed by 2-dehydro-3-deoxygluconokinase: FCL38_03440.
(5) 2-Dehydro-3-deoxy-6-phospho-D-gluconate <=> Pyruvate + D-Glyceraldehyde 3-phosphate. 2-Dehydro-3-deoxy-6-phospho-D-gluconate <=> D-Glyceraldehyde 3-phosphate + Pyruvate (R05605, EC 4.1.2.14). Catalysed by 2-dehydro-3-deoxyphosphogluconate aldolase / (4S)-4-hydroxy-2-oxoglutarate aldolase: eda (FCL38_13855).

[Reaction sequence 86]
(1) Dimethylallyl diphosphate + Isopentenyl diphosphate <=> Geranyl diphosphate. Dimethylallyl diphosphate + Isopentenyl diphosphate <=> Diphosphate + Geranyl diphosphate (R01658, EC 2.5.1.1). Catalysed by farnesyl diphosphate synthase: FCL38_25185; geranylgeranyl diphosphate synthase, type II: FCL38_23655.
(2) Geranyl diphosphate + Isopentenyl diphosphate <=> trans,trans-Farnesyl diphosphate. Geranyl diphosphate + Isopentenyl diphosphate <=> Diphosphate + trans,trans-Farnesyl diphosphate (R02003, EC 2.5.1.10). Catalysed by farnesyl diphosphate synthase: FCL38_25185; geranylgeranyl diphosphate synthase, type II: FCL38_23655.
(3) trans,trans-Farnesyl diphosphate + Isopentenyl diphosphate <=> Geranylgeranyl diphosphate. trans,trans-Farnesyl diphosphate + Isopentenyl diphosphate <=> Diphosphate + Geranylgeranyl diphosphate (R02061, EC 2.5.1.29). Catalysed by geranylgeranyl diphosphate synthase, type II: FCL38_23655.

[Reaction sequence 87 (genes listed for only part of it)]
(1) L-Methionine <=> S-Adenosyl-L-methionine. Orthophosphate + Diphosphate + S-Adenosyl-L-methionine <=> ATP + L-Methionine + H2O (R00177, EC 2.5.1.6). Catalysed by S-adenosylmethionine synthetase: FCL38_22240.
(2) S-Adenosyl-L-methionine <=> S-Adenosyl-L-homocysteine. Reaction R04858. No gene is listed for this step.
(3) S-Adenosyl-L-homocysteine <=> L-Homocysteine. S-Adenosyl-L-homocysteine + H2O <=> Adenosine + L-Homocysteine (R00192, EC 3.13.2.1). Catalysed by adenosylhomocysteinase: FCL38_22245.
(4) L-Serine + L-Homocysteine <=> L-Cystathionine. Reaction R01290 (FCL38_04090, FCL38_15665), as in step 1 of reaction sequence 61.

[Reaction sequence 88 (genes listed for only part of it)]
(1) L-Arginine <=> Agmatine. L-Arginine <=> Agmatine + CO2 (R00566, EC 4.1.1.19). Catalysed by arginine decarboxylase: FCL38_06085.
(2) Agmatine <=> Putrescine. Reaction R01157. No gene is listed for this step.
(3) New starting compound: S-Adenosyl-L-methionine <=> S-Adenosylmethioninamine. S-Adenosyl-L-methionine + H+ <=> S-Adenosylmethioninamine + CO2 (R00178, EC 4.1.1.50). Catalysed by S-adenosylmethionine decarboxylase: speD (FCL38_21065).
(4) S-Adenosylmethioninamine + Putrescine <=> Spermidine. S-Adenosylmethioninamine + Putrescine <=> 5'-Methylthioadenosine + Spermidine (R01920, EC 2.5.1.16). Catalysed by spermidine synthase: FCL38_21085, FCL38_30970.

[Reaction sequence 89 (genes listed for only part of it)]
(1) Tetrahydrofolate <=> 5,10-Methylenetetrahydrofolate. Reaction R00945 (FCL38_28980), as in step 6 of reaction sequence 70.
(2) 5,10-Methylenetetrahydrofolate <=> 5,10-Methenyltetrahydrofolate. 5,10-Methylenetetrahydrofolate + NADP+ <=> 5,10-Methenyltetrahydrofolate + NADPH (R01220, EC 1.5.1.5). Catalysed by methylenetetrahydrofolate dehydrogenase (NADP+) / methenyltetrahydrofolate cyclohydrolase: folD (FCL38_14820).
(3) 5,10-Methenyltetrahydrofolate <=> 10-Formyltetrahydrofolate. 5,10-Methenyltetrahydrofolate + H2O <=> 10-Formyltetrahydrofolate + H+ (R01655, EC 3.5.4.9). Catalysed by methylenetetrahydrofolate dehydrogenase (NADP+) / methenyltetrahydrofolate cyclohydrolase: folD.
(4) 10-Formyltetrahydrofolate <=> Tetrahydrofolate. Reaction R00943. No gene is listed for this step.

[Reaction sequence 90 (genes listed for only part of it)]
(1) Sulfate <=> Adenylyl sulfate. ATP + Sulfate <=> Diphosphate + Adenylyl sulfate (R00529, EC 2.7.7.4). Catalysed by sulfate adenylyltransferase subunit 1: FCL38_28500; sulfate adenylyltransferase subunit 2: cysD (FCL38_28505).
(2) Adenylyl sulfate <=> 3'-Phosphoadenylyl sulfate. Reaction R00509. No gene is listed for this step.
(3) 3'-Phosphoadenylyl sulfate <=> Sulfite. Thioredoxin + 3'-Phosphoadenylyl sulfate <=> Thioredoxin disulfide + Sulfite + Adenosine 3',5'-bisphosphate (R02021, EC 1.8.4.8). Catalysed by phosphoadenosine phosphosulfate reductase: FCL38_28510.
(4) Sulfite <=> Hydrogen sulfide. Hydrogen sulfide + 3 NADP+ + 3 H2O <=> Sulfite + 3 NADPH + 3 H+ (R00858, EC 1.8.1.2). Catalysed by sulfite reductase (NADPH) flavoprotein alpha-component: FCL38_07000, FCL38_13380; sulfite reductase (NADPH) hemoprotein beta-component: FCL38_28520.

[Reaction sequence 91 (genes listed for only part of it)]
(1) Pyruvate <=> (R)-2-Methylmalate. Reaction R07399. No gene is listed for this step.
(2) (R)-2-Methylmalate <=> 2-Methylmaleate. (R)-2-Methylmalate <=> 2-Methylmaleate + H2O (R03896, EC 4.2.1.35). Catalysed by 3-isopropylmalate/(R)-2-methylmalate dehydratase large subunit: leuC; 3-isopropylmalate/(R)-2-methylmalate dehydratase small subunit: leuD.
(3) 2-Methylmaleate <=> D-erythro-3-Methylmalate. 2-Methylmaleate + H2O <=> D-erythro-3-Methylmalate (R03898, EC 4.2.1.35). Catalysed by 3-isopropylmalate/(R)-2-methylmalate dehydratase large subunit: leuC; 3-isopropylmalate/(R)-2-methylmalate dehydratase small subunit: leuD.
(4) D-erythro-3-Methylmalate <=> 2-Oxobutanoate. 2-Oxobutanoate + CO2 + NADH + H+ <=> D-erythro-3-Methylmalate + NAD+ (R00994, EC 1.1.1.85). Catalysed by 3-isopropylmalate dehydrogenase: leuB.

[Reaction sequence 92 (genes listed for only part of it)]
(1) 5-(2-Hydroxyethyl)-4-methylthiazole <=> 4-Methyl-5-(2-phosphooxyethyl)thiazole. Reaction R04448. No gene is listed for this step.
(2) New starting compound: 4-Amino-5-hydroxymethyl-2-methylpyrimidine <=> 4-Amino-2-methyl-5-(phosphooxymethyl)pyrimidine. ATP + 4-Amino-5-hydroxymethyl-2-methylpyrimidine <=> ADP + 4-Amino-2-methyl-5-(phosphooxymethyl)pyrimidine (R03471, EC 2.7.1.49). Catalysed by hydroxymethylpyrimidine/phosphomethylpyrimidine kinase: FCL38_16295, FCL38_25095.
(3) 4-Amino-2-methyl-5-(phosphooxymethyl)pyrimidine <=> 4-Amino-5-hydroxymethyl-2-methylpyrimidine diphosphate. Reaction R04509 (FCL38_16295, FCL38_25095), as in step 7 of reaction sequence 79.
(4) 4-Amino-5-hydroxymethyl-2-methylpyrimidine diphosphate + 4-Methyl-5-(2-phosphooxyethyl)thiazole <=> Thiamin monophosphate. 4-Amino-5-hydroxymethyl-2-methylpyrimidine diphosphate + 4-Methyl-5-(2-phosphooxyethyl)thiazole <=> Diphosphate + Thiamin monophosphate (R03223, EC 2.5.1.3). Catalysed by thiamine-phosphate pyrophosphorylase: FCL38_25100.

[Reaction sequence 93 (genes listed for only part of it)]
(1) L-Tyrosine <=> 3,4-Dihydroxy-L-phenylalanine. L-Tyrosine + Oxygen <=> 3,4-Dihydroxy-L-phenylalanine + H2O (R00731, EC 1.14.18.1). Catalysed by tyrosinase: FCL38_02120.
(2) 3,4-Dihydroxy-L-phenylalanine <=> Dopamine. 3,4-Dihydroxy-L-phenylalanine <=> Dopamine + CO2 (R02080, EC 4.1.1.28). Catalysed by aromatic-L-amino-acid/L-tryptophan decarboxylase: FCL38_10025.
(3) Dopamine <=> L-Noradrenaline. Reaction R02535. No gene is listed for this step.
(4) L-Noradrenaline <=> L-Adrenaline. Reaction R02533. No gene is listed for this step.

[Reaction sequence 94 (genes listed for only part of it)]
(1) Sedoheptulose 7-phosphate <=> D-glycero-alpha-D-manno-Heptose 7-phosphate (R09769, EC 5.3.1.28). Catalysed by D-sedoheptulose 7-phosphate isomerase: FCL38_20200.
(2) D-glycero-alpha-D-manno-Heptose 7-phosphate <=> D-glycero-alpha-D-manno-Heptose 1,7-bisphosphate. Reaction R09770. No gene is listed for this step.
(3) D-glycero-alpha-D-manno-Heptose 1,7-bisphosphate <=> D-glycero-alpha-D-manno-Heptose 1-phosphate. D-glycero-alpha-D-manno-Heptose 1,7-bisphosphate + H2O <=> D-glycero-alpha-D-manno-Heptose 1-phosphate + Orthophosphate (R09771, EC 3.1.3.83). Catalysed by D-glycero-D-manno-heptose 1,7-bisphosphate phosphatase: gmhB.
(4) D-glycero-alpha-D-manno-Heptose 1-phosphate <=> GDP-D-glycero-alpha-D-manno-heptose. Reaction R09772. No gene is listed for this step.

[Reaction sequence 95 (genes listed for only part of it)]
(1) Lycopene <=> delta-Carotene. Reaction R06963. No gene is listed for this step.
(2) delta-Carotene <=> alpha-Carotene (R06962, EC 5.5.1.19). Catalysed by lycopene beta-cyclase: crtY.
(3) alpha-Carotene <=> Zeinoxanthin. alpha-Carotene + 2 Reduced ferredoxin + H+ + Oxygen <=> Zeinoxanthin + 2 Oxidized ferredoxin + H2O (R07530, EC 1.14.15.24). Catalysed by beta-carotene 3-hydroxylase: FCL38_23630.
(4) Zeinoxanthin <=> Lutein. Reaction R07531. No gene is listed for this step.

[Further reactions]
- 3-Oxopropanoate <=> 3-Hydroxypropanoate. 3-Hydroxypropanoate + NADP+ <=> 3-Oxopropanoate + NADPH + H+ (R09289, EC 1.1.1.-). Catalysed by 3-hydroxy acid dehydrogenase / malonic semialdehyde reductase: FCL38_28975.
- 2-Hydroxymuconate <=> gamma-Oxalocrotonate (R03966, EC 5.3.2.6). Catalysed by 4-oxalocrotonate tautomerase: FCL38_06175.
- 2-Hydroxy-5-methyl-cis,cis-muconate <=> 2-Oxo-5-methyl-cis-muconate (R05389, EC 5.3.2.6). Catalysed by 4-oxalocrotonate tautomerase: FCL38_06175.
- 3-Oxo-OPC8-CoA <=> OPC6-CoA. OPC6-CoA + Acetyl-CoA <=> CoA + 3-Oxo-OPC8-CoA (R07891, EC 2.3.1.16). Catalysed by acetyl-CoA acyltransferase: FCL38_05565, FCL38_23235.
- 3-Oxo-OPC6-CoA <=> OPC4-CoA. OPC4-CoA + Acetyl-CoA <=> CoA + 3-Oxo-OPC6-CoA (R07895, EC 2.3.1.16). Catalysed by acetyl-CoA acyltransferase: FCL38_05565, FCL38_23235.
- 3-Oxo-OPC4-CoA <=> (+)-7-Isojasmonic acid CoA. (+)-7-Isojasmonic acid CoA + Acetyl-CoA <=> CoA + 3-Oxo-OPC4-CoA (R07899, EC 2.3.1.16). Catalysed by acetyl-CoA acyltransferase: FCL38_05565, FCL38_23235.
- Acetoacetyl-CoA <=> (R)-3-Hydroxybutanoyl-CoA. (R)-3-Hydroxybutanoyl-CoA + NADP+ <=> Acetoacetyl-CoA + NADPH + H+ (R01977, EC 1.1.1.36). Catalysed by acetoacetyl-CoA reductase: phbB (FCL38_21470).
- 2-Oxoglutarate <=> L-Glutamate. L-Glutamate + NADP+ + H2O <=> 2-Oxoglutarate + Ammonia + NADPH + H+ (R00248, EC 1.4.1.13, 1.4.1.3, 1.4.1.4). Catalysed by glutamate dehydrogenase (NAD(P)+): FCL38_31125; glutamate dehydrogenase (NADP+): FCL38_24145; glutamate synthase (NADPH) large chain: FCL38_19870; glutamate synthase (NADPH) small chain: FCL38_19865.
- D-Erythrose 4-phosphate + Glycerone phosphate <=> Sedoheptulose 1,7-bisphosphate. Sedoheptulose 1,7-bisphosphate <=> Glycerone phosphate + D-Erythrose 4-phosphate (R01829, EC 4.1.2.13). Catalysed by fructose-bisphosphate aldolase, class II: FCL38_17485.
- 5'-Methylthioadenosine <=> 5-Methylthio-D-ribose. 5'-Methylthioadenosine + H2O <=> Adenine + 5-Methylthio-D-ribose (R01401, EC 3.2.2.9). Catalysed by adenosylhomocysteine nucleosidase: FCL38_20930.
- 5'-Methylthioadenosine <=> S-Methyl-5-thio-D-ribose 1-phosphate. 5'-Methylthioadenosine + Orthophosphate <=> Adenine + S-Methyl-5-thio-D-ribose 1-phosphate (R01402, EC 2.4.2.28). Catalysed by purine-nucleoside/S-methyl-5'-thioadenosine phosphorylase / adenosine deaminase: pgeF.
- 4-Methylthio-2-oxobutanoic acid <=> L-Methionine. 4-Methylthio-2-oxobutanoic acid + L-Glutamate <=> L-Methionine + 2-Oxoglutarate (R07396, EC 2.6.1.57). Catalysed by aromatic-amino-acid transaminase: FCL38_12490.
- trans-Anhydromevalonate 5-phosphate <=> Isopentenyl phosphate. trans-Anhydromevalonate 5-phosphate <=> Isopentenyl phosphate + CO2 (R12895, EC 4.1.1.126). Catalysed by flavin prenyltransferase: FCL38_19910.
- 5-Oxopentanoate <=> Glutarate. 5-Oxopentanoate + NAD+ + H2O <=> Glutarate + NADH + H+ (R02401, EC 1.2.1.20). Catalysed by succinate-semialdehyde dehydrogenase / glutarate-semialdehyde dehydrogenase: FCL38_10505.
- Glutarate <=> Glutaryl-CoA. Glutarate + Succinyl-CoA <=> Glutaryl-CoA + Succinate (R13035, EC 2.8.3.-). Catalysed by glutaryl-CoA transferase: FCL38_07260.
- Glutaryl-CoA <=> Crotonoyl-CoA. Glutaryl-CoA + Electron-transferring flavoprotein <=> Crotonoyl-CoA + Reduced electron-transferring flavoprotein + CO2 (R02488, EC 1.3.8.6). Catalysed by glutaryl-CoA dehydrogenase: FCL38_07265.
- L-Lysine <=> D-Lysine (R00460, EC 5.1.1.10). Catalysed by amino-acid racemase: FCL38_29270.
- L-2-Aminoadipate <=> 2-Oxoadipate. L-2-Aminoadipate + 2-Oxoglutarate <=> 2-Oxoadipate + L-Glutamate (R01939, EC 2.6.1.39). Catalysed by 2-aminoadipate transaminase: FCL38_11630.
- D-Glycerate <=> 2-Phospho-D-glycerate. D-Glycerate + ATP <=> 2-Phospho-D-glycerate + ADP (R08572, EC 2.7.1.165). Catalysed by glycerate 2-kinase: FCL38_07290, FCL38_07505, FCL38_23865.

The pathway described above: Metabolic pathways - Pseudoduganella umbonata
KEGG pathway mum01100
